A KEGG organism pathway
Organism: Pseudomonas sp. HS6 (Prokaryotes > Bacteria > other Gammaproteobacteria > Pseudomonas)
Projected from a reference pathway through KEGG orthologs, so not all of it need apply to this organism.

## Reaction sequence 1
1. Nitrate => Nitrite. Nitrite + Acceptor + H2O <=> Nitrate + Reduced acceptor (R00798, EC 1.7.99.-). Catalysed by assimilatory nitrate reductase catalytic subunit: JJN09_27225.
2. Nitrite => Ammonia. Ammonia + 3 NAD+ + 2 H2O <=> Nitrite + 3 NADH + 3 H+ (R00787, EC 1.7.1.4). Catalysed by nitrite reductase [NAD(P)H] small subunit: nirD (JJN09_27220); nitrite reductase [NAD(P)H] large subunit: JJN09_27215. Alternatively: Ammonia + 3 NADP+ + 2 H2O <=> Nitrite + 3 NADPH + 3 H+ (R00789, EC 1.7.1.4). Catalysed by nitrite reductase [NAD(P)H] small subunit: nirD; nitrite reductase [NAD(P)H] large subunit: JJN09_27215.

Name of this pathway: Nitrogen cycle - Pseudomonas sp. HS6
KEGG pathway pshs01310
Class: Pathway map

## Modules complete in this genome
  Assimilatory nitrate reduction, nitrate => ammonia (M00531)
